Exchange and demand reactions in Aspergillus flavus
Subsystem of Aspergillus_flavus_NRRL_21882_GCA_002443195.2-O--171.26115694713243 (zoey-rw/soil_microbe_GEMs), a genome-scale metabolic model of Aspergillus flavus. It holds 190 reactions.

Boundary reactions, extracellular, both ways: 2-methylbutyrate; (3R)-3-hydroxy-D-aspartate(1-); 3-methylbutanoate; 8-amino-7-oxononanoic acid zwitterion; adenine; adenosine; beta-alanine zwitterion; L-argininium; ash 1 g; L-asparagine zwitterion; L-aspartate; citrate(3-); CMP(2-); cytosine; L-cysteine zwitterion; cytidine; 2'-deoxyadenosine; 7,8-diaminononanoate cation; 2'-deoxycytidine; 2'-deoxyguanosine; fumarate(2-); L-glutamine zwitterion; glycine betaine; guanosine; guanine; L-histidine zwitterion; L-homoserine zwitterion; hypoxanthine; L-cysteate(1-); L-lysinium; maltose; 3-(methylthio)propionate; L-ornithinium(1+); oxalate(2-); phosphonatoenolpyruvate; L-phenylalanine zwitterion; keto-phenylpyruvate; hydrogenphosphate; (R)-pantothenate; pyridoxaminium(1+); pyruvate; riboflavin(1-); succinate(2-); thymidine; L-tryptophan zwitterion; L-tyrosine zwitterion; UMP(2-); Uracil; uridine; 9H-xanthine; xanthosine; butyrate; furfuryl alcohol; (S)-lactate; (R)-lactate; (9Z)-hexadecenoate; (9Z)-oleate; dodecanoate; biotinate; L-methionine zwitterion; S-adenosyl-4-methylthio-2-oxobutanoate; siroheme(8-); D-threitol; L-threitol; lycopene; octan-1-ol; butan-1-ol; octanoate; folate(2-); tetrahydropteroyl di-L-glutamate; D-mannose inositol phosphate 2; pseudouridine; guaiacol; D-alanine zwitterion; putrescine; propan-2-ol; oxaloacetate(2-); furfural; meso-butane-2,3-diol; salicyl alcohol; 2-methylbutan-1-ol; 2-methylpropanal; 2-oxobutanoate; 2-phenylethanol; 3-carboxy-3-hydroxy-4-methylpentanoate; 3-methylbutanal; 3-methylthiopropanal; 4-ammoniobutanal; 4-aminobutanoate; 5-amino-4-oxopentanoate; D-arabinitol; L-arabinitol; acetoacetate; acetaldehyde; N-acetyl-D-glucosamine; acetate; (R)-acetoin; alpha-D-galactosyl-(1->3)-1D-myo-inositol; 2-oxoglutarate; L-alanine zwitterion; S-adenosyl-L-methionine zwitterion; betaine aldehyde; 3-beta-D-galactosyl-sn-glycerol; (R,R)-butane-2,3-diol; Catechol; Chitin monomer; cholesterol ester; cholesterol; choline; carbon dioxide; dihydroxyacetone; N,N-dimethylethanolamine; N,N-dimethylglycine zwitterion; dTMP(2-); dTTP(4-); epimelibiose; D-erythrose; ethylene glycol; iron(2+); formate; D-fructose; sn-glycero-3-phosphocholine; D-galactopyranose; D-glucosamine(1+); glycolaldehyde; alpha-D-glucose; L-glutamate; glyoxylate; Glycogen C6H10O5; D-glycerate; glycerol; glycine zwitterion; reduced glutathione; water; isobutanol; indol-3-ylacetaldehyde; L-isoleucine zwitterion; 3-(indol-3-yl)pyruvate; myo-inositol; L-leucine zwitterion; D-mannose; melibiitol; methanol; N-methylethanolamine; (S)-methylmalonate semialdehyde; D-mannitol; malonate semialdehyde; nitrite; ammonium; nitrate.

Boundary reactions, extracellular, both ways: dioxygen; phenylacetaldehyde; adenosine 3',5'-bismonophosphate(4-); (S)-3-hydroxyisobutyrate; tetrahydropteroyltri-L-glutamate(4-); propionate; L-proline zwitterion; (-)-quinate; D-ribitol; L-rhamnono-1,4-lactone; L-rhamnonate; D-ribose; N-ribosylnicotinamide; salicin; sarcosine zwitterion; D-sorbitol; L-serine zwitterion; sulfite; geranylgeranyl diphosphate(3-); L-sorbopyranose; succinicate semialdehyde(1-); H+; thiamine(1+); L-threonine zwitterion; alpha,alpha-trehalose; Urea; L-valine zwitterion; vanillate; xylitol; D-xylulose; zymosterol; 2-phosphonato-D-glycerate(3-); O-phosphonato-L-serine; GMP(2-); alpha-D-glucose 1-phosphate(2-); alpha-D-glucose 6-phosphate(2-); alpha-D-mannose 6-phosphate(2-); diphosphate(3-).

Boundary reactions, cytosol, leaves the system: ash 1 g; biomass 1 gDCW.